One subsystem of 1496.3068.PATRIC.KEGGprot.bhi (csbl/cdifficile_diet_interactions), a genome-scale metabolic model of an organism or community that the file does not name: 15 reactions and 28 genes.
The model file names no subsystems; reactions are grouped by the subsystem or pathway that their identifiers have in BiGG, VMH, KEGG or MetaCyc, so a group may be only a fragment of its pathway.
Gene identifiers with a prefix, such as dmz:X794_02625, appear to be sequence matches in KEGG and can belong to other species.

1. R05614, EC 2.1.1.64
   S-Adenosyl-L-methionine + 2-Octaprenyl-3-methyl-5-hydroxy-6-methoxy-1,4-benzoquinone ⇌ S-Adenosyl-homocysteine + 3 H+ + Ubiquinone-8  (cytosol)
   Genes: dmz:X794_02625 or caci:CLOAM1842 or bsaf:BSL056_18985 or bhan:CGC63_11090 or abao:BEQ56_10890

2. S-Adenosyl-L-Methionine:3-(All-Trans-Octaprenyl)Benzene-1,2-Diol 2-O-Methyltransferase, EC 2.1.1.222
   2-Octaprenyl-6-hydroxyphenol + S-Adenosyl-L-methionine ⇌ 2-Octaprenyl-6-methoxyphenol + S-Adenosyl-homocysteine + H+  (cytosol)
   Genes: dmz:X794_02625 or caci:CLOAM1842 or bsaf:BSL056_18985 or bhan:CGC63_11090 or abao:BEQ56_10890

3. S-Adenosyl-L-Methionine:3-Polyprenylcatechol 1-O-Methyltransferase;, EC 2.1.1.-, 2.1.1.222
   3-Polyprenylcatechol + S-Adenosyl-L-methionine ⇌ 2-Polyprenyl-6-methoxyphenol + S-Adenosyl-homocysteine + H+  (cytosol)
   Genes: dmz:X794_02625 or caci:CLOAM1842 or bsaf:BSL056_18985 or bhan:CGC63_11090 or abao:BEQ56_10890

4. R08781, EC 2.1.1.114, 2.1.1.64
   2-Polyprenyl-3-methyl-5-hydroxy-6-methoxy-1,4-benzoquinone + S-Adenosyl-L-methionine ⇌ Q + S-Adenosyl-homocysteine  (cytosol)
   Genes: dmz:X794_02625 or caci:CLOAM1842 or bsaf:BSL056_18985 or bhan:CGC63_11090 or abao:BEQ56_10890

5. R08774, EC 2.1.1.201
   2-Polyprenyl-6-methoxy-1,4-benzoquinone + S-Adenosyl-L-methionine ⇌ 2-Polyprenyl-3-methyl-6-methoxy-1,4-benzoquinone + S-Adenosyl-homocysteine + H+  (cytosol)
   Genes: ppac:PAP_00210 or abat:CFX1CAM_1193

6. S-Adenosyl-L-Methione:Demethylmenaquinone Methyltransferase, EC 2.1.1.163
   2dmmq7 + S-Adenosyl-L-methionine ⇌ S-Adenosyl-homocysteine + H+ + mql7  (cytosol)
   Genes: ppac:PAP_00210 or abat:CFX1CAM_1193

7. S-adenosyl-L-methione:demethylmenaquinol methyltransferase, EC 2.1.1.163
   Demethylmenaquinol + S-Adenosyl-L-methionine ⇌ S-Adenosyl-homocysteine + H+ + Menaquinol  (cytosol)
   Genes: ppac:PAP_00210 or abat:CFX1CAM_1193

8. Nadh:Menaquinone Oxidoreductase, EC 1.6.5.2
   NADH + H+ + mql7 ⇌ NAD + Menaquinol  (cytosol)
   Genes: bbp:BBPR_1114 or faq:G5B39_00275 or dwd:DSCW_49790 or cdc:CD196_1330 or mhi:Mhar_2273 or ebv:F0358_01135 or dto:TOL2_C35980 or cdf:CD630_08100 or dat:HRM2_16600

9. RXN-2562, EC 2.1.1.95
   delta-Tocopherol + S-Adenosyl-L-methionine → beta-Tocopherol + S-Adenosyl-homocysteine + H+  (cytosol)
   Genes: syp:SYNPCC7002_A1791 or plp:Ple7327_2620

10. S-adenosyl-L-methionine:gamma-tocopherol 5-O-methyltransferase, EC 2.1.1.95
   gamma-Tocopherol + S-Adenosyl-L-methionine → Vitamin E + S-Adenosyl-homocysteine + H+  (cytosol)
   Genes: syp:SYNPCC7002_A1791 or plp:Ple7327_2620

11. Tyrosine Transaminase, EC 2.6.1.1, 2.6.1.5, 2.6.1.57
   L-Tyrosine + 2-Oxoglutarate ⇌ p-hydroxyphenylpyruvate + L-Glutamate  (cytosol)
   Genes: cdf:CD630_15490 or pdc:CDIF630_03092 or cdf:CD630_23820 or tep:TepRe1_2041 or cdf:CD630_13390 or cdf:CD630_22000 or mdv:C5Q96_00430 or cdf:CD630_01070

12. 4-Hydroxyphenylpyruvate-Dioxygenase-Rxn.E, EC 1.13.11.27
   O2 + p-hydroxyphenylpyruvate → Homogentisate + CO2  (cytosol)
   Genes: eta:ETA_15010

13. rxn03397_c, EC 2.1.1.201
   2-Octaprenyl-6-methoxy-1,4-benzoquinone + S-Adenosyl-L-methionine → 2-Octaprenyl-3-methyl-6-methoxy-1,4-benzoquinone + S-Adenosyl-homocysteine + H+  (cytosol)
   Genes: ppac:PAP_00210 or abat:CFX1CAM_1193

14. rxn04674, EC 2.1.1.163
   Demethylphylloquinone + S-Adenosyl-L-methionine → Vitamin K1 + S-Adenosyl-homocysteine + H+  (cytosol)
   Genes: ppac:PAP_00210 or abat:CFX1CAM_1193

15. 4-hydroxy-3-polyprenylbenzoate carboxy-lyase, EC 4.1.1.-
   2-Polyprenylphenol + CO2 ⇌ 4-Hydroxy-3-polyprenylbenzoate + H+  (cytosol)
   Genes: din:Selin_2041

Subsystem: Ubiquinone and other terpenoid-quinone biosynthesis